Cardiolipin Biosynthesis CL(i-14:0/i-17:0/a-15:0/a-17:0)[rac] (SMP0458481, PW477059)

Organism: Homo sapiens
Category: Metabolite Pathway / Metabolic

Reactions among these elements
1. Dihydroxyacetone phosphate + NADH => Glycerol 3-phosphate + NAD; catalyst: Glycerol-3-phosphate dehydrogenase [NAD(+)], cytoplasmic (GPD1)
2. Isotetradecanoyl-CoA + Glycerol 3-phosphate => Coenzyme A + LysoPA(i-14:0/0:0); catalyst: Glycerol-3-phosphate acyltransferase (GPAM)
3. LysoPA(i-14:0/0:0) + Isoheptadecanoyl-CoA => PA(i-14:0/i-17:0) + Coenzyme A; catalyst: 1-Acyl-sn-glycerol-3-phosphate acyltransferase epsilon (AGPAT5)
4. Cytidine triphosphate + PA(i-14:0/i-17:0) => Pyrophosphate + CDP-DG(i-14:0/i-17:0); catalyst: Phosphatidate cytidylyltransferase 2 (CDS2)
5. CDP-DG(i-14:0/i-17:0) + Glycerol 3-phosphate => PGP(i-14:0/i-17:0) + Cytidine monophosphate; catalyst: CDP-diacylglycerol--glycerol-3-phosphate 3-phosphatidyltransferase, mitochondrial (PGS1)

Proteins
Glycerol-3-phosphate dehydrogenase [NAD(+)], cytoplasmic (GPD1, P21695); 1-Acyl-sn-glycerol-3-phosphate acyltransferase epsilon (AGPAT5, Q9NUQ2); Phosphatidate cytidylyltransferase 2 (CDS2, O95674); CDP-diacylglycerol--glycerol-3-phosphate 3-phosphatidyltransferase, mitochondrial (PGS1, Q32NB8); Phosphatidylglycerophosphatase and protein-tyrosine phosphatase 1 (PTPMT1, Q8WUK0); Cardiolipin synthase (CRLS1, Q9UJA2); Glycerol-3-phosphate acyltransferase

Genes in the diagram
GPAM

Metabolites
CDP-DG(a-15:0/a-17:0); CDP-DG(i-14:0/i-17:0); Coenzyme A; Cytidine monophosphate; Cytidine triphosphate; Dihydroxyacetone phosphate; Glycerol 3-phosphate; Hydrogen Ion; Isoheptadecanoyl-CoA; Isotetradecanoyl-CoA; LysoPA(i-14:0/0:0); NAD; NADH; PA(i-14:0/i-17:0); PG(16:0/16:0); PGP(i-14:0/i-17:0); Phosphate; Pyrophosphate; Water

Summary
Cardiolipin (CL) is an important component of the inner mitochondrial membrane where it constitutes about 20% of the total lipid composition. It is essential for the optimal function of numerous enzymes that are involved in mitochondrial energy metabolism (Wikipedia). Cardiolipin biosynthesis occurs mainly in the mitochondria, but there also exists an alternative synthesis route for CDP-diacylglycerol that takes place in the endoplasmic reticulum. This second route may supplement this pathway. All membrane-localized enzymes are coloured dark green in the image. First, dihydroxyacetone phosphate (or glycerone phosphate) from glycolysis is used by the cytosolic enzyme glycerol-3-phosphate dehydrogenase [NAD(+)] to synthesize sn-glycerol 3-phosphate. Second, the mitochondrial outer membrane enzyme glycerol-3-phosphate acyltransferase esterifies an acyl-group to the sn-1 position of sn-glycerol 3-phosphate to form 1-acyl-sn-glycerol 3-phosphate (lysophosphatidic acid or LPA). Third, the enzyme 1-acyl-sn-glycerol-3-phosphate acyltransferase converts LPA into phosphatidic acid (PA or 1,2-diacyl-sn-glycerol 3-phosphate) by esterifying an acyl-group to the sn-2 position of the glycerol backbone. PA is then transferred to the inner mitochondrial membrane to continue cardiolipin synthesis. Fourth, magnesium-dependent phosphatidate cytidylyltransferase catalyzes the conversion of PA into CDP-diacylglycerol. Fifth, CDP-diacylglycerol--glycerol-3-phosphate 3-phosphatidyltransferase synthesizes phosphatidylglycerophosphate (PGP). Sixth, phosphatidylglycerophosphatase and protein-tyrosine phosphatase dephosphorylates PGP to form phosphatidylglycerol (PG). Last, cardiolipin synthase catalyzes the synthesis of cardiolipin by transferring a phosphatidyl group from a second CDP-diacylglycerol to PG. It requires a divalent metal cation cofactor.

References
PMID 16678169, PMID 21173190, PMID 22409430, PMID 16460752, PMID 24549054, PMID 7772607, PMID 14702039, PMID 17974005